filtered-Reactions.tbl (DriesClose/Validation-PaRMMoSaHN): aliphatic glucosinolate biosynthesis, side chain elongation cycle
Organism: an organism or community that the file does not name
3 reactions and 1 gene.

1. (2R,3S)-3-methylmalate:NAD+ oxidoreductase (rxn00735_c0), EC 1.1.1.85
   NAD + D-erythro-3-Methylmalate => CO2 + NADH + 2-Oxobutyrate  (cytosol)
   Genes: MAHDIM_06870

2. 3-Isopropylmalate:NAD+ oxidoreductase (rxn03062_c0), EC 1.1.1.85
   NAD + 3-Isopropylmalate <=> H+ + NADH + 2-isopropyl-3-oxosuccinate  (cytosol)
   Genes: MAHDIM_06870

3. 3-isopropylmalate dehydrogenase (rxn11245_c0), EC 1.1.1.85
   NAD + 3-Isopropylmalate => CO2 + NADH + 4MOP  (cytosol)
   Genes: MAHDIM_06870